# Two-component system - Bordetella bronchiseptica MO149
KEGG pathway bbm02020
Organism: Bordetella bronchiseptica MO149 (Prokaryotes > Bacteria > Betaproteobacteria > Bordetella)
Genes are placed on KEGG's reference pathway by orthology. The organism may not use every step.
Class: Environmental Information Processing > Signal transduction

## Interactions and regulation (reference wiring, genes placed by orthology)
  Key: -> activation, -| inhibition, => induced expression, =| repressed expression, --- binding, -+- dissociation, ..> indirect effect, -/- lost interaction, ... state change.
  Orthophosphate is linked to phoR (relation type not given)
  phoR -> phoB (phosphorylation)
  Potassium cation is linked to risS/BN115_3699 [envZ] (relation type not given)
  risS/BN115_3699 [envZ] -> ompR/risA (phosphorylation)
  Copper is linked to BN115_4148 [cusS]/BN115_4220 [cusS] (relation type not given)
  BN115_4148 [cusS]/BN115_4220 [cusS] -> BN115_4219 [cusR]/BN115_4147 [cusR] (phosphorylation)
  bvgS -> bvgA (phosphorylation)
  L-Noradrenaline/L-Adrenaline -> qseC
  qseC -> qseB3 (phosphorylation)
  qseB3 => flaA; fliA; motA; flhD; flhC
  Potassium cation -> kdpD
  kdpD -> kdpE (phosphorylation)
  kdpE => kdpA; kdpB; kdpC
  BN115_3911 [tctE]/BN115_4664 [tctE] -> BN115_3912 [tctD]/BN115_4663 [tctD] (phosphorylation)
  BN115_3912 [tctD]/BN115_4663 [tctD] => BN115_4667 [tctA] group (BN115_4667 [tctA], BN115_2648 [tctA], BN115_3904 [tctA], BN115_0362 [tctA]); BN115_4666 [tctB]/BN115_3903 [tctB]/BN115_0361 [tctB]; BN115_4665 [tctC] group (BN115_4665 [tctC], BN115_3765 [tctC], BN115_1487 [tctC], BN115_3666 [tctC])
  glnD -> glnB
  glnB -> glnL
  glnL -> glnG (phosphorylation)
  Nitrogen is linked to glnL and BN115_0249 [ntrY] (relation type not given)
  BN115_0249 [ntrY] -> BN115_0250 [ntrX] (phosphorylation)
  rpoN => BN115_1958 [pilA]
  L-Noradrenaline/L-Adrenaline is linked to qseC (relation type not given)
  the complex of cheA + tsr group (tsr, cheM, tar, cheD, BN115_2038 [aer], BN115_2548 [aer], BN115_2189 [mcp], BN115_1155 [mcp]) + cheW -> cheY; cheB (phosphorylation)
  cheB -| tsr group (demethylation)
  cheR -> tsr group (methylation)
  BN115_1237 [regB] -> BN115_1238 [regA] (phosphorylation)
  BN115_1238 [regA] => cyt/BN115_1741 [CYC]; petA; petB; petC; BN115_1822 [ccoN]; BN115_1823 [ccoO]; BN115_1824 [ccoQ]; BN115_1825 [ccoP]; cydA/cioA/BN115_3701 [cydA]; cydB/cioB/BN115_3700 [cydB]; BN115_4172 [cydX]
  flgM -| fliA

## Genes
  phoR (BN115_4146): phosphate regulon sensor protein [K07636; EC 2.7.13.3]
  phoB (BN115_4145): phosphate regulon transcriptional regulatory protein [K07657]
  pstS (BN115_1424): phosphate-binding periplasmic protein precursor [K02040]
  BN115_3699: putative two-component sensor [K07638; EC 2.7.13.3]
  risS (BN115_3483): sensor kinase protein [K07638; EC 2.7.13.3]
  ompR (BN115_3698): transcriptional regulatory protein OmpR [K07659]
  risA (BN115_3482): tresponse regulator protein [K07659]
  mucD (BN115_3421): serine protease [K04771; EC 3.4.21.107]
  BN115_4108: HlyD family secretion protein [K07799]
  BN115_4107: AcrB/AcrD/AcrF family protein [K07788]
  BN115_4106: AcrB/AcrD/AcrF family protein [K07789]
  BN115_4148: two-component sensor kinase [K07644; EC 2.7.13.3]
  BN115_4220: sensor kinase protein [K07644; EC 2.7.13.3]
  BN115_4219: response regulatory protein [K07665]
  BN115_4147: two-component response regulator [K07665]
  qseC (BN115_1159): sensor histidine kinase qsec ec=2.7.13.3 [K07645; EC 2.7.13.3]
  qseB3 (BN115_1160): two component response regulator [K07666]
  flhD (BN115_2581): flagellar transcriptional activator FlbB [K02403]
  flhC (BN115_2580): flagellar transcriptional activator FlhC [K02402]
  flaA (BN115_2583): flagellin [K02406]
  fliA (BN115_2582): RNA polymerase sigma factor for flagellar operon [K02405]
  motA (BN115_2579): chemotaxis protein MotA [K02556]
  kdpD (BN115_3596): Two component sensor protein [K07646; EC 2.7.13.3]
  kdpE (BN115_3597): two component system transcriptional regulatory protein [K07667]
  kdpA (BN115_3593): potassium-transporting ATPase A chain [K01546]
  kdpB (BN115_3594): potassium-transporting ATPase B chain [K01547; EC 7.2.2.6]
  kdpC (BN115_3595): potassium-transporting ATPase C chain [K01548]
  BN115_3911: two component sensor kinase [K07649; EC 2.7.13.3]
  BN115_4664: putative sensor kinase protein [K07649; EC 2.7.13.3]
  BN115_3912: two component response regulator [K07774]
  BN115_4663: putative response regulator protein [K07774]
  BN115_4667: putative membrane protein. Also similar to BP3051, 42.886% identity (43.776% ungapped) in 492 aa overlap. [K07793]
  BN115_2648: probable membrane protein [K07793]
  BN115_3904: putative membrane protein [K07793]
  BN115_0362: putative membrane protein [K07793]
  BN115_4666: putative membrane protein [K07794]
  BN115_3903: putative membrane protein [K07794]
  BN115_0361: putative membrane protein [K07794]
  BN115_4665: putative exported protein [K07795]
  BN115_3765: putative exported protein [K07795]
  BN115_1487: putative exported protein [K07795]
  BN115_3666: putative exported protein [K07795]
  BN115_4492: putative cytochrome oxidase assembly protein [K02259; EC 1.17.99.9]
  dnaA (BN115_4645): chromosomal replication initiator protein [K02313]
  dltA (BN115_4056): putative D-alanine-D-alanyl carrier protein ligase [K03367; EC 6.1.1.13]
  dltB (BN115_4057): putative protein involved in the transfer of D-alanine into teichoic acids [K03739]
  BN115_4060: acyl carrier protein [K14188; EC 6.1.1.13]
  dltD (BN115_4059): putative protein involved in the transfer of D-alanine into teichoic acids [K03740]
  bfeA (BN115_3095): ferric enterobactin receptor [K19611]
  citE (BN115_3637): putative citrate lyase [K01644; EC 4.1.3.34]
  citE (BN115_2318): putative citrate lyase beta chain [K01644; EC 4.1.3.34]
  citE (BN115_2473): citrate lyase beta chain [K01644; EC 4.1.3.34]
  BN115_0338: conserved hypothetical protein [K01644; EC 4.1.3.34]
  BN115_0562: conserved hypothetical protein [K01644; EC 4.1.3.34]
  BN115_1700: Putative luxR-family regulatory protein [K07684]
  BN115_1068: two-component system sensor kinase [K07675; EC 2.7.13.3]
  BN115_2887: probable two-component response regulator [K07687]
  bvgS (BN115_2153): virulence sensor protein [K07679; EC 2.7.13.3]
  bvgA (BN115_2154): virulence factors transcription regulator [K07690]
  fimC (BN115_2158): outer membrane usher protein precursor [K07347]
  fimD (BN115_2159): fimbrial adhesin [K07347]
  BN115_1723: putative membrane protein [K02651]
  BN115_1727: putative membrane protein [K02279]
  BN115_1728: putative type II secretion system protein [K02280]
  BN115_1729: conserved hypothetical protein [K02282]
  BN115_1730: probable type II secretion system protein [K02283; EC 7.4.2.8]
  BN115_2938: probable secretory protein [K02283; EC 7.4.2.8]
  BN115_1731: putative membrane protein [K12510]
  BN115_2937: putative membrane protein [K12510]
  BN115_1732: putative membrane protein [K12511]
  BN115_2936: putative membrane protein [K12511]
  BN115_1733: putative lipoprotein [K27079]
  BN115_1735: putative exported protein [K27080]
  glnD (BN115_2520): [protein-PII] uridylyltransferase [K00990; EC 2.7.7.59]
  glnB (BN115_2612): nitrogen regulatory protein [K04751]
  glnL (BN115_2194): nitrogen regulation protein NR(II) [K07708; EC 2.7.13.3]
  glnG (BN115_2195): nitrogen regulation protein NR(I) [K07712]
  BN115_0249: putative two-component sensor kinase [K13598; EC 2.7.13.3]
  BN115_0250: putative two-component response regulator [K13599]
  atoE (BN115_3955): putative short-chain fatty acids transporter [K02106]
  BN115_0454: short-chain fatty acids transporter [K02106]
  BN115_4604: acetyl-CoA acetyltransferase [K00626; EC 2.3.1.9]
  BN115_3932: probable thiolase [K00626; EC 2.3.1.9]
  BN115_0639: probable thiolase [K00626; EC 2.3.1.9]
  BN115_1787: putative thiolase [K00626; EC 2.3.1.9]
  BN115_2011: putative thiolase [K00626; EC 2.3.1.9]
  BN115_0587: putative thiolase [K00626; EC 2.3.1.9]
  BN115_1697: Putative thiolase [K00626; EC 2.3.1.9]
  BN115_2369: Putative ketoacyl CoA thiolase [K00626; EC 2.3.1.9]
  BN115_3270: conserved hypothetical protein [K00626; EC 2.3.1.9]
  BN115_0521: conserved hypothetical protein [K00626; EC 2.3.1.9]
  BN115_0551: conserved hypothetical protein [K00626; EC 2.3.1.9]
  rpoN (BN115_4579): RNA polymerase sigma-54 factor [K03092]
  rpoN (BN115_2286): RNA polymerase sigma-54 factor [K03092]
  BN115_1958: putative fimbrial protein [K02650]
  cheR (BN115_2573): chemotaxis protein methyltransferase [K00575; EC 2.1.1.80]
  BN115_2189: methyl-accepting chemotaxis protein [K03406]
  BN115_1155: methyl-accepting chemotaxis protein [K03406]
  tsr (BN115_2574): methyl-accepting chemotaxis protein I [K05874]
  cheM (BN115_2549): methyl-accepting chemotaxis protein [K05874]
  tar (BN115_2551): methyl-accepting chemotaxis protein (pseudogene) [K05874]
  cheD (BN115_2552): methyl-accepting chemotaxis protein I [K05874]
  BN115_2038: probable methyl-accepting chemotaxis protein [K03776]
  BN115_2548: methyl-accepting chemotaxis protein [K03776]
  cheW (BN115_2575): chemotaxis protein CheW [K03408]
  cheA (BN115_2576): chemotaxis protein CheA [K03407; EC 2.7.13.3]
  cheY (BN115_2571): chemotaxis protein CheY [K03413]
  cheY (BN115_2577): chemotaxis protein CheY [K03413]
  cheB (BN115_2572): protein-glutamate methylesterase [K03412; EC 3.1.1.61, 3.5.1.44]
  BN115_0499: putative membrane protein [K11689]
  BN115_1010: putative integral membrane transport protein [K11689]
  BN115_1011: putative membrane protein [K11690]
  BN115_3210: putative inner membrane protein [K11690]
  BN115_0500: integral membrane protein [K11690]
  BN115_0671: putative membrane protein [K11690]
  BN115_0695: putative membrane protein [K11690]
  BN115_1182: putative membrane protein [K11690]
  BN115_1646: putative membrane protein [K11690]
  BN115_2148: putative membrane protein [K11690]
  BN115_2161: conserved hypothetical protein [K11690]
  BN115_2164: putative membrane protein [K11690]
  BN115_2419: Putative membrane protein [K11690]
  BN115_2637: putative membrane protein [K11690]
  BN115_2789: putative membrane permease [K11690]
  BN115_3645: putative inner membrane protein [K11690]
  ttrA (BN115_1199): tetrathionate reductase subunit A [K08357]
  ttrB (BN115_1201): tetrathionate reductase subunit B [K08358]
  ttrC (BN115_1200): tetrathionate reductase subunit C [K08359]
  gltL (BN115_4226): glutamate/aspartate transport ATP-binding protein [K10004; EC 7.4.2.1]
  gltL (BN115_0318): glutamate/aspartate transport ATP-binding protein [K10004; EC 7.4.2.1]
  gltK (BN115_4225): glutamate/aspartate transport system permease protein [K10002]
  gltK (BN115_0317): glutamate/aspartate transport system permease protein [K10002]
  gltJ (BN115_4224): glutamate/aspartate transport system permease protein [K10003]
  gltJ (BN115_0316): glutamate/aspartate transport system permease protein [K10003]
  BN115_4223: amino-acid ABC transporter binding protein precursor [K10001]
  BN115_0315: probable extracellular solute-binding protein [K10001]
  BN115_0622: probable regulator [K10914]
  BN115_0219: cyclic nucleotide-binding protein [K10914]
  BN115_2633: putative transcriptional regulator [K10914]
  BN115_1237: two component system sensor kinase [K15011; EC 2.7.13.3]
  BN115_1238: two component system response regulator [K15012]
  petA (BN115_4539): ubiquinol-cytochrome C reductase iron-sulfur subunit [K00411; EC 7.1.1.8]
  petB (BN115_4540): cytochrome B [K00412]
  petC (BN115_4541): cytochrome C1 precursor [K00413]
  cyt (BN115_3897): cytochrome C552 precursor [K08738]
  BN115_1741: putative cytochrome c [K08738]
  BN115_1822: probable cytochrome C oxidase subunit [K00404; EC 7.1.1.9]
  BN115_1823: probable cytochrome C oxidase subunit [K00405]
  BN115_1824: cytochrome C oxidase subunit [K00407]
  BN115_1825: putative cytochrome C oxidase subunit [K00406]
  cydA (BN115_4174): cytochrome D ubiquinol oxidase subunit I [K00425; EC 7.1.1.7]
  BN115_3701: putative transmembrane cytochrome oxidase [K00425; EC 7.1.1.7]
  cioA (BN115_1194): cytochrome oxidase subunit I [K00425; EC 7.1.1.7]
  cydB (BN115_4173): cytochrome D ubiquinol oxidase subunit II [K00426; EC 7.1.1.7]
  BN115_3700: putative cytochrome oxidase [K00426; EC 7.1.1.7]
  cioB (BN115_1195): cytochrome oxidase subunit II [K00426; EC 7.1.1.7]
  BN115_4172: putative exported protein [K00424; EC 7.1.1.7]
  BN115_4138: putative outer membrane protein [K12340]
  cyaE (BN115_0313): cyclolysin secretion protein [K12340]
  wcbC (BN115_2218): putative capsular polysaccharide export protein [K01991]
  ptpA (BN115_2822): low molecular weight protein-tyrosine-phosphatase [K25307; EC 3.1.3.48]
  fecI (BN115_3331): ECF-family sigma factor [K23514]
  hurI (BN115_4330): heme uptake regulator [K23514]
  hurR (BN115_4331): heme uptake transmembrane sensor [K07165]
  bupR (BN115_4420): inner membrane sensor protein [K07165]
  BN115_3810: putative inner membrane sensor for iron transport [K07165]
  BN115_3033: putative membrane protein [K07165]
  fecR (BN115_3330): putative signal transduction protein [K07165]
  flgM (BN115_2565): negative regulator of flagellin synthesis [K02398]
